One subsystem of AGORA2 Acinetobacter baumannii ZWS1122, a genome-scale metabolic model of Acinetobacter baumannii ZWS1122, version 2.01: 7 reactions and 11 genes.

1. (5-Glutamyl)-peptide:amino-acid 5-glutamyltransferase, EC 2.3.2.2
   L-3-Cyanoalanine + L-glutamate + proton <-> gamma-Glutamyl-beta-cyanoalanine + Water  (cytosol)
   Genes: B825_RS23890
   MetaNetX MNXR74185

2. (5-Glutamyl)-peptide:amino-acid 5-glutamyltransferase, EC 2.3.2.2
   L-3-Cyanoalanine + L-glutamate + 2 proton -> gamma-Glutamyl-3-aminopropiononitrile + Carbon dioxide + Water  (cytosol)
   Genes: B825_RS23890
   MetaNetX MNXR79647

3. Alanyl Aminopeptidase (Cys-Gly), EC 3.4.11.1, 3.4.11.2, 3.4.11.23, 3.4.13.-, 3.4.13.18
   L-cysteinylglycine + Water -> L-cysteine + Glycine  (cytosol)
   Genes: (B825_RS30225 or B825_RS30965) or B825_RS21110 or (B825_RS31120 or B825_RS31485) or B825_RS30695
   Rhea 28786; KEGG R00899; MetaNetX MNXR95828

4. Gamma-Glutamylcysteine Synthetase, EC 6.3.2.2
   ATP + L-cysteine + L-glutamate -> ADP + gamma-L-Glutamyl-L-cysteine + proton + hydrogenphosphate  (cytosol)
   Genes: B825_RS36630
   Rhea 13288; KEGG R00894; MetaNetX MNXR100074

5. Glutathione Synthetase, EC 6.3.2.3
   ATP + gamma-L-Glutamyl-L-cysteine + Glycine -> ADP + Reduced glutathione + proton + hydrogenphosphate  (cytosol)
   Genes: B825_RS36480
   Rhea 13560; KEGG R00497; MetaNetX MNXR100450

6. Glutathione Peroxidase, EC 1.11.1.9
   2 Reduced glutathione + Hydrogen peroxide -> Oxidized glutathione + 2 Water  (cytosol)
   Genes: B825_RS20155 or B825_RS27800
   MetaNetX MNXR2828

7. Gamma-glutamyltransferase, EC 2.3.2.2
   L-cysteinylglycine + L-glutamate -> Reduced glutathione + Water  (cytosol)
   Genes: B825_RS23890
   MetaNetX MNXR31648

Genes: B825_RS23890, B825_RS30225, B825_RS30965, B825_RS21110, B825_RS31120, B825_RS31485, B825_RS30695, B825_RS36630, B825_RS20155, B825_RS27800, B825_RS36480

Subsystem: Glutathione metabolism